Pentose and glucuronate interconversions in Alistipes senegalensis (metagenomic species pangenome msp_0381)
Subsystem of Gut microbiome atlas model msp_0381, a genome-scale metabolic model of Alistipes senegalensis (metagenomic species pangenome msp_0381). It holds 20 reactions.
The model file names no subsystems; reactions are grouped by the subsystem or pathway that their identifiers have in BiGG, VMH, KEGG or MetaCyc, so a group may be only a fragment of its pathway.

1. UTP:alpha-D-glucose-1-phosphate uridylyltransferase (rxn00213), EC 2.7.7.9
   UTP + Glucose-1-phosphate ⇌ PPi + UDP-glucose  (cytosol)

2. UDPglucose:NAD+ oxidoreductase (rxn00211), EC 1.1.1.22
   H2O + 2 NAD + UDP-glucose → 2 NADH + 3 H+ + UDPglucuronate  (cytosol)

3. D-Xylose ketol-isomerase (rxn01044), EC 5.3.1.5
   Xylose ⇌ D-Lyxulose  (cytosol)

4. ATP:D-xylulose 5-phosphotransferase (rxn01199), EC 2.7.1.17
   ATP + D-Lyxulose → ADP + D-Xylulose5-phosphate  (cytosol)

5. L-ribulose-5-phosphate 4-epimerase (rxn04082), EC 5.1.3.4
   L-ribulose-5-phosphate ⇌ D-Xylulose5-phosphate  (cytosol)

6. D-Altronate hydro-lyase (rxn01122), EC 4.2.1.7
   D-Altronate → H2O + 2-keto-3-deoxygluconate  (cytosol)

7. L-Arabinose ketol-isomerase (rxn01292), EC 5.3.1.4
   L-Arabinose ⇌ L-Ribulose  (cytosol)

8. ATP:L-xylulose 5-phosphotransferase (rxn01389), EC 2.7.1.53
   ATP + L-Lyxulose → ADP + L-Xylulose 5-phosphate  (cytosol)

9. ATP:L-rhamnulose 1-phosphotransferase (rxn01390), EC 2.7.1.5
   ATP + L-Lyxulose ⇌ ADP + L-Xylulose 1-phosphate  (cytosol)

10. L-Xylulose 1-phosphate lactaldehyde-lyase (rxn01308), EC 4.1.2.19
   L-Xylulose 1-phosphate → Glycerone-phosphate + Glycolaldehyde  (cytosol)

11. D-Mannonate:NAD+ 5-oxidoreductase (rxn01775), EC 1.1.1.57
   NAD + D-Mannonate ⇌ NADH + H+ + D-Fructuronate  (cytosol)

12. D-Glucuronate ketol-isomerase (rxn01080), EC 5.3.1.12
   Glucuronate ⇌ D-Fructuronate  (cytosol)

13. D-Altronate:NAD+ 3-oxidoreductase (rxn01857), EC 1.1.1.58
   NAD + D-Altronate ⇌ NADH + H+ + D-Tagaturonate  (cytosol)

14. D-Galacturonate ketol-isomerase (rxn01457), EC 5.3.1.12
   D-Galacturonate ⇌ D-Tagaturonate  (cytosol)

15. 5-Dehydro-4-deoxy-D-glucuronate ketol-isomerase (rxn03043), EC 5.3.1.17
   5-Dehydro-4-deoxy-D-glucuronate ⇌ 2,5-Diketo-3-deoxy-D-gluconate  (cytosol)

16. 2-Dehydro-3-deoxy-D-gluconate:NAD+ 5-oxidoreductase (rxn01124), EC 1.1.1.125, 1.1.1.127
   NADH + H+ + 2,5-Diketo-3-deoxy-D-gluconate → NAD + 2-keto-3-deoxygluconate  (cytosol)

17. D-mannonate hydro-lyase (rxn03885), EC 4.2.1.8
   D-Mannonate → H2O + 2-keto-3-deoxygluconate  (cytosol)

18. ATP:3-dehydro-L-gulonate 6-phosphotransferase (rxn04930), EC 2.7.1.53
   ATP + 3-Dehydro-L-gulonate → ADP + 3-keto-L-gulonate-6-phosphate  (cytosol)

19. rxn05122, EC 3.2.1.67
   H2O + Digalacturonate → 2 D-Galacturonate  (cytosol)

20. beta-D-Glucuronoside glucuronosohydrolase (rxn06005), EC 3.2.1.31
   H2O + Glucuronide → Alcohol + Glucuronate  (cytosol)